SRR9275122.asm1 (Gibbons-Lab/2021_microbiome_course_data): Anaplerotic Reactions
Organism: an organism or community that the file does not name
4 reactions and 4 genes.
The model file names no subsystems; reactions are grouped by the subsystem or pathway that their identifiers have in BiGG, VMH, KEGG or MetaCyc, so a group may be only a fragment of its pathway.

1. Malic enzyme (NAD), EC 1.1.1.38, 1.1.1.39
   L-Malate + NAD+ => CO2 + NADH + Pyruvate  (cytosol)
   Genes: k141_416_8

2. Malic enzyme (NADP), EC 1.1.1.40
   L-Malate + NADP+ => CO2 + NADPH + Pyruvate  (cytosol)
   Genes: k141_416_8

3. Inorganic diphosphatase, EC 3.6.1.1
   H2O + Diphosphate => H+ + 2 Phosphate  (cytosol)
   Genes: k141_44_11 or k141_531_6

4. Phosphoenolpyruvate carboxykinase, EC 4.1.1.49
   ATP + Oxaloacetate => ADP + CO2 + Phosphoenolpyruvate  (cytosol)
   Genes: k141_62_23

Genes: k141_416_8, k141_44_11, k141_531_6, k141_62_23